Pathway: Biosynthesis of nucleotide sugars - Desulfurococcus mucosus
KEGG pathway dmu01250
Organism: Desulfurococcus mucosus (Prokaryotes > Archaea > Thermoproteota > Desulfurococcus)
Derived from the reference map by orthology, which does not show that the pathway is active here.
Only part of this genome's gene assignments is listed here.
Class: Pathway map

[dTDP-L-Rha biosynthesis, Glc-1P => dTDP-L-Rha (module M00793, complete in this genome)]
(1) D-Glucose 1-phosphate => dTDP-glucose. dTTP + D-Glucose 1-phosphate <=> Diphosphate + dTDP-glucose (R02328, EC 2.7.7.24). Catalysed by glucose-1-phosphate thymidylyltransferase: Desmu_1148; UDP-N-acetylglucosamine diphosphorylase / glucose-1-phosphate thymidylyltransferase / UDP-N-acetylgalactosamine diphosphorylase / glucosamine-1-phosphate N-acetyltransferase / galactosamine-1-phosphate N-acetyltransferase: Desmu_1325.
(2) dTDP-glucose => dTDP-4-oxo-6-deoxy-D-glucose. dTDP-glucose <=> dTDP-4-oxo-6-deoxy-D-glucose + H2O (R06513, EC 4.2.1.46). Catalysed by dTDP-glucose 4,6-dehydratase: Desmu_1145.
(3) dTDP-4-oxo-6-deoxy-D-glucose <=> dTDP-4-dehydro-beta-L-rhamnose (R06514, EC 5.1.3.13). Catalysed by dTDP-4-dehydrorhamnose 3,5-epimerase: Desmu_1143.
(4) dTDP-4-dehydro-beta-L-rhamnose => dTDP-L-rhamnose. dTDP-L-rhamnose + NADP+ <=> dTDP-4-dehydro-beta-L-rhamnose + NADPH + H+ (R02777, EC 1.1.1.133). Catalysed by dTDP-4-dehydrorhamnose reductase: Desmu_1144.

[GDP-Man biosynthesis, Fru-6P => GDP-Man (module M01000, complete in this genome)]
(1) D-Fructose 6-phosphate <=> D-Mannose 6-phosphate. D-Mannose 6-phosphate <=> D-Fructose 6-phosphate (R00772, EC 5.3.1.8). Catalysed by glucose/mannose-6-phosphate isomerase: Desmu_0068.
(2) D-Mannose 6-phosphate <=> D-Mannose 1-phosphate (R01818, EC 5.4.2.8). Catalysed by phosphomannomutase / phosphoglucomutase: Desmu_0154.
(3) D-Mannose 1-phosphate => GDP-mannose. GTP + D-Mannose 1-phosphate <=> Diphosphate + GDP-mannose (R00885, EC 2.7.7.13). Catalysed by mannose-1-phosphate guanylyltransferase: Desmu_0313, Desmu_0882.

[UDP-GlcNAc biosynthesis, prokaryotes, Fru-6P => UDP-GlcNAc (module M00909, partly present)]
(1) D-Fructose 6-phosphate => D-Glucosamine 6-phosphate. L-Glutamine + D-Fructose 6-phosphate <=> L-Glutamate + D-Glucosamine 6-phosphate (R00768, EC 2.6.1.16). Catalysed by glutamine---fructose-6-phosphate transaminase (isomerizing): Desmu_0023, Desmu_0184.
(2) D-Glucosamine 6-phosphate => alpha-D-Glucosamine 1-phosphate. Reaction R02060.
(3) alpha-D-Glucosamine 1-phosphate => N-Acetyl-alpha-D-glucosamine 1-phosphate. Acetyl-CoA + alpha-D-Glucosamine 1-phosphate <=> CoA + N-Acetyl-alpha-D-glucosamine 1-phosphate (R05332, EC 2.3.1.157). Catalysed by UDP-N-acetylglucosamine diphosphorylase / glucose-1-phosphate thymidylyltransferase / UDP-N-acetylgalactosamine diphosphorylase / glucosamine-1-phosphate N-acetyltransferase / galactosamine-1-phosphate N-acetyltransferase: Desmu_1325.
(4) N-Acetyl-alpha-D-glucosamine 1-phosphate => UDP-N-acetyl-alpha-D-glucosamine. UTP + N-Acetyl-alpha-D-glucosamine 1-phosphate <=> Diphosphate + UDP-N-acetyl-alpha-D-glucosamine (R00416, EC 2.7.7.23). Catalysed by UDP-N-acetylglucosamine diphosphorylase / glucose-1-phosphate thymidylyltransferase / UDP-N-acetylgalactosamine diphosphorylase / glucosamine-1-phosphate N-acetyltransferase / galactosamine-1-phosphate N-acetyltransferase: Desmu_1325.

[UDP-GalNAc biosynthesis, Fru-6P => UDP-GalNAc (module M01002, partly present)]
(1) D-Fructose 6-phosphate => D-Glucosamine 6-phosphate. Reaction R00768 (Desmu_0023, Desmu_0184), as in step 1 of module M00909.
(2) D-Glucosamine 6-phosphate <=> D-Galactosamine 6-phosphate. Reaction R12220.
(3) D-Galactosamine 6-phosphate => alpha-D-Galactosamine 1-phosphate. Reaction R12221.
(4) alpha-D-Galactosamine 1-phosphate => N-Acetyl-alpha-D-galactosamine 1-phosphate. Acetyl-CoA + alpha-D-Galactosamine 1-phosphate <=> CoA + N-Acetyl-alpha-D-galactosamine 1-phosphate (R12242, EC 2.3.1.276). Catalysed by UDP-N-acetylglucosamine diphosphorylase / glucose-1-phosphate thymidylyltransferase / UDP-N-acetylgalactosamine diphosphorylase / glucosamine-1-phosphate N-acetyltransferase / galactosamine-1-phosphate N-acetyltransferase: Desmu_1325.
(5) N-Acetyl-alpha-D-galactosamine 1-phosphate => UDP-N-acetyl-D-galactosamine. UTP + N-Acetyl-alpha-D-galactosamine 1-phosphate <=> Diphosphate + UDP-N-acetyl-D-galactosamine (R10183, EC 2.7.7.83). Catalysed by UDP-N-acetylglucosamine diphosphorylase / glucose-1-phosphate thymidylyltransferase / UDP-N-acetylgalactosamine diphosphorylase / glucosamine-1-phosphate N-acetyltransferase / galactosamine-1-phosphate N-acetyltransferase: Desmu_1325.

[UDP-Glc biosynthesis, Glc => UDP-Glc (module M00549, partly present)]
(1) alpha-D-Glucose => alpha-D-Glucose 6-phosphate. ATP + alpha-D-Glucose <=> ADP + alpha-D-Glucose 6-phosphate (R01786, EC 2.7.1.2). Catalysed by glucokinase: Desmu_0595.
(2) alpha-D-Glucose 6-phosphate => D-Glucose 1-phosphate. D-Glucose 1-phosphate <=> alpha-D-Glucose 6-phosphate (R00959, EC 5.4.2.2). Catalysed by phosphomannomutase / phosphoglucomutase: Desmu_0154.
(3) D-Glucose 1-phosphate => UDP-glucose. Reaction R00289.

[Further reactions]
UDP-glucose <=> UDP-alpha-D-galactose (R00291, EC 5.1.3.2). Catalysed by UDP-glucose 4-epimerase: Desmu_0643.
alpha-D-Glucose 6-phosphate <=> D-Fructose 6-phosphate (R13199, EC 5.3.1.9). Catalysed by glucose/mannose-6-phosphate isomerase: Desmu_0068.

[Modules complete in this genome]
dTDP-L-Rha biosynthesis, Glc-1P => dTDP-L-Rha (M00793)
GDP-Man biosynthesis, Fru-6P => GDP-Man (M01000)
